One subsystem of . (ModelSEED/MicrobiomeNotebooks), a genome-scale metabolic model of Blautia hydrogenotrophica DSM 10507: 27 reactions and 29 genes.
The model file names no subsystems; reactions are grouped by the subsystem or pathway that their identifiers have in BiGG, VMH, KEGG or MetaCyc, so a group may be only a fragment of its pathway.

1. trans-4-Hydroxy-L-proline 2-epimerase, EC 5.1.1.8
   trans-4-Hydroxy-L-proline <-> cis-4-Hydroxy-D-proline  (cytosol)
   Genes: CIHHOC_03895

2. cis-4-Hydroxy-D-proline:oxygen oxidoreductase (deaminating), EC 1.4.3.3
   O2 + cis-4-Hydroxy-D-proline -> H2O2 + H+ + 1-Pyrroline-4-hydroxy-2-carboxylate  (cytosol)
   Genes: CIHHOC_03915 or CIHHOC_06575

3. N-Methylimidazolidine-2,4-dione amidohydrolase (ATP-hydrolysing), EC 3.5.2.14
   2 H2O + ATP + N-Methylhydantoin -> ADP + Phosphate + 2 H+ + N-Carbamoylsarcosine  (cytosol)
   Genes: CIHHOC_05335 or CIHHOC_05330

4. N2-Acetyl-L-ornithine:2-oxoglutarate aminotransferase, EC 2.6.1.11
   2-Oxoglutarate + N-Acetylornithine <-> L-Glutamate + 2-Acetamido-5-oxopentanoate  (cytosol)
   Genes: CIHHOC_13950

5. ATP:L-glutamate 5-phosphotransferase, EC 2.7.2.11
   ATP + L-Glutamate -> ADP + L-Glutamyl 5-phosphate  (cytosol)
   Genes: CIHHOC_04810 or CIHHOC_08060

6. L-glutamate-5-semialdehyde:NADP+ 5-oxidoreductase (phosphorylating), EC 1.2.1.41
   NADPH + H+ + L-Glutamyl 5-phosphate -> NADP + Phosphate + L-Glutamate5-semialdehyde  (cytosol)
   Genes: CIHHOC_08075

7. L-glutamate 5-semialdehyde dehydratase (spontaneous)
   L-Glutamate5-semialdehyde -> H2O + H+ + 1-Pyrroline-5-carboxylate  (cytosol)

8. L-Proline:NADP+ 5-oxidoreductase, EC 1.5.1.2
   NADP + L-Proline <-> NADPH + 2 H+ + 1-Pyrroline-5-carboxylate  (cytosol)
   Genes: CIHHOC_02260

9. L-Proline:NAD+ 5-oxidoreductase, EC 1.5.1.2
   NAD + L-Proline <-> NADH + 2 H+ + 1-Pyrroline-5-carboxylate  (cytosol)
   Genes: CIHHOC_02260

10. Acetyl-CoA:L-glutamate N-acetyltransferase, EC 2.3.1.1
   Acetyl-CoA + L-Glutamate -> CoA + H+ + N-Acetyl-L-glutamate  (cytosol)
   Genes: CIHHOC_13960 or CIHHOC_02675 or CIHHOC_04130 or CIHHOC_10895 or CIHHOC_12430 or CIHHOC_15920

11. N2-Acetyl-L-ornithine:L-glutamate N-acetyltransferase, EC 2.3.1.35
   L-Glutamate + N-Acetylornithine <-> Ornithine + N-Acetyl-L-glutamate  (cytosol)
   Genes: CIHHOC_13960

12. L-ornithine carboxy-lyase (putrescine-forming), EC 4.1.1.17
   Ornithine + H+ -> CO2 + Putrescine  (cytosol)
   Genes: CIHHOC_00080

13. L-ornithine ammonia-lyase (cyclizing; L-proline-forming), EC 4.3.1.12
   Ornithine -> NH3 + L-Proline  (cytosol)
   Genes: CIHHOC_01800

14. proline racemase, EC 5.1.1.4
   L-Proline <-> D-Proline  (cytosol)
   Genes: CIHHOC_03895

15. D-Proline:oxygen oxidoreductase (deaminating), EC 1.4.3.3
   O2 + D-Proline -> H2O2 + H+ + 1-Pyrroline-2-carboxylate  (cytosol)
   Genes: CIHHOC_03915 or CIHHOC_06575

16. N2-Acetyl-L-ornithine amidohydrolase, EC 3.5.1.14, 3.5.1.16
   H2O + N-Acetylornithine <-> Acetate + Ornithine  (cytosol)
   Genes: CIHHOC_01845 or CIHHOC_05050 or CIHHOC_05130 or CIHHOC_14980

17. N-acetyl-L-citrulline amidohydrolase, EC 3.5.1.16
   H2O + N-Acetyl-L-citrulline <-> Acetate + Citrulline  (cytosol)
   Genes: CIHHOC_01845 or CIHHOC_05050 or CIHHOC_05130 or CIHHOC_14980

18. Carbamoyl-phosphate:L-ornithine carbamoyltransferase, EC 2.1.3.3
   Ornithine + Carbamoylphosphate -> Phosphate + H+ + Citrulline  (cytosol)
   Genes: CIHHOC_00300

19. ATP:N-acetyl-L-glutamate 5-phosphotransferase, EC 2.7.2.8
   ATP + N-Acetyl-L-glutamate <-> ADP + n-acetylglutamyl-phosphate  (cytosol)
   Genes: CIHHOC_13955 or CIHHOC_13955

20. N-acetyl-L-glutamate-5-semialdehyde:NADP+ 5-oxidoreductase (phosphrylating), EC 1.2.1.38
   NADPH + H+ + n-acetylglutamyl-phosphate -> NADP + Phosphate + 2-Acetamido-5-oxopentanoate  (cytosol)
   Genes: CIHHOC_13965

21. L-arginine carboxy-lyase (agmatine-forming), EC 4.1.1.19
   L-Arginine + H+ -> CO2 + Agmatine  (cytosol)
   Genes: CIHHOC_00080

22. Agmatine amidinohydrolase, EC 3.5.3.11
   H2O + Agmatine -> Urea + Putrescine  (cytosol)
   Genes: CIHHOC_05120

23. 4-Guanidinobutanoate amidinohydrolase, EC 3.5.3.7
   H2O + 4-Guanidinobutanoate <-> Urea + GABA  (cytosol)
   Genes: CIHHOC_05120

24. 4-Aminobutyraldehyde:NAD+ oxidoreductase, EC 1.2.1.3
   H2O + NADP + 4-Aminobutanal -> NADPH + 2 H+ + GABA  (cytosol)
   Genes: CIHHOC_05495 or CIHHOC_15690

25. 4-aminobutanal:NAD+ 1-oxidoreductase, EC 1.2.1.-, 1.2.1.19, 1.2.1.3
   H2O + NAD + 4-Aminobutanal -> NADH + 2 H+ + GABA  (cytosol)
   Genes: CIHHOC_05495 or CIHHOC_15690

26. Urea-1-carboxylate amidohydrolase, EC 3.5.1.54
   H2O + 3 H+ + Allophanate -> 2 CO2 + 2 NH3  (cytosol)
   Genes: CIHHOC_12705

27. rxn05129
   Phosphocreatine -> Phosphate + Creatinine  (cytosol)

Subsystem: Arginine and proline metabolism